SRR9222021.asm1 (Gibbons-Lab/2021_microbiome_course_data): Carbohydrates and related molecules
Organism: an organism or community that the file does not name
9 reactions and 5 genes.
The model file names no subsystems; reactions are grouped by the subsystem or pathway that their identifiers have in BiGG, VMH, KEGG or MetaCyc, so a group may be only a fragment of its pathway.

1. FORAMD, EC 3.5.1.49
   Formamide + H2O => Formate + Ammonium  (cytosol)

2. Galactarate dehydratase, EC 4.2.1.42
   D Galactarate => 5 Dehydro 4 deoxy D glucarate + H2O  (cytosol)
   Genes: k141_51_9

3. 5 dehydro 4 deoxyglucarate aldolase, EC 4.1.2.20
   5 Dehydro 4 deoxy D glucarate => 2 Hydroxy 3 oxopropanoate + Pyruvate  (cytosol)

4. 2 hydroxy 3 oxopropionate reductase  NAD, EC 1.1.1.60
   (R)-Glycerate + Nicotinamide adenine dinucleotide <=> 2 Hydroxy 3 oxopropanoate + H+ + Nicotinamide adenine dinucleotide - reduced  (cytosol)

5. Glucarate dehydratase, EC 4.2.1.40
   D-Glucarate => 5 Dehydro 4 deoxy D glucarate + H2O  (cytosol)
   Genes: k141_51_40

6. Inositol catabolic reactions  lumped
   2-Inosose + ATP => ADP + Dihydroxyacetone phosphate + 2 H+ + Malonate semialdehyde  (cytosol)
   Genes: k141_123_112

7. Alpha N arabinofuranosidase
   Alpha L Arabinan + 3 H2O => 3 L-Arabinose  (extracellular space)
   Genes: k141_128_101

8. B phosphoglucomutase, EC 5.4.2.6
   Beta D glucose 6 phosphate <=> Beta D Glucose 1 phosphate  (cytosol)

9. Succinate dehydrogenase
   Flavin adenine dinucleotide reduced [cytosol] + 2 H+ [extracellular space] + Menaquinone 7 [cytosol] => Flavin adenine dinucleotide oxidized [cytosol] + 2 H+ [cytosol] + Menaquinol 7 [cytosol]
   Genes: k141_87_4

Genes: k141_51_9, k141_51_40, k141_123_112, k141_128_101, k141_87_4